D-Glutamine and D-glutamate metabolism in Gardnerella sp. 26-12
Subsystem of 1841133.4 (emmamglass/bacterialvaginosis_interactions), a genome-scale metabolic model of Gardnerella sp. 26-12. It holds 3 reactions and 3 genes.
The model file names no subsystems; reactions are grouped by the subsystem or pathway that their identifiers have in BiGG, VMH, KEGG or MetaCyc, so a group may be only a fragment of its pathway.
Identifiers like gva:HMPREF0424_1100 are KEGG genes, often of other species, which seem to stand in for this genome's matching genes.

1. UDP-N-acetylmuramate:L-alanine ligase (ADP-forming), EC 6.3.2.8
   ATP + L-Alanine + UDP-MurNAc -> UDP-N-acetylmuramoyl-L-alanine + ADP + Phosphate + H+  (cytosol)
   Genes: gva:HMPREF0424_1100

2. UDP-N-acetylmuramoyl-L-alanine:D-glutamate ligase(ADP-forming), EC 6.3.2.9
   UDP-N-acetylmuramoyl-L-alanine + ATP + D-Glutamate -> UDP-N-acetylmuramoyl-L-alanyl-D-glutamate + ADP + Phosphate + H+  (cytosol)
   Genes: gva:HMPREF0424_1103

3. Glutamate Racemase, EC 5.1.1.3
   L-Glutamate <-> D-Glutamate  (cytosol)
   Genes: gva:HMPREF0424_0440